One subsystem of CL_bin_11_pep (JianfengLiu1/Biohydrogen_GEMs_iMeta), a genome-scale metabolic model of an organism or community that the file does not name: 9 reactions and 4 genes.
The model file names no subsystems; reactions are grouped by the subsystem or pathway that their identifiers have in BiGG, VMH, KEGG or MetaCyc, so a group may be only a fragment of its pathway.

1. Adenylate kinase (Inorganic triphosphate), EC 2.7.4.3
   AMP + Inorganic triphosphate <-> ADP + Diphosphate  (cytosol)
   Genes: CL_bin_11_GM002480

2. CMP deaminase, EC 3.5.4.12
   CMP + H2O + H+ -> Ammonium + UMP  (cytosol)
   Genes: CL_bin_11_GM000855

3. Dihydoorotic acid dehydrogenase NAD
   (S)-Dihydroorotate + NAD+ -> H+ + NADH + Orotate  (cytosol)
   Genes: CL_bin_11_GM000276

4. Deoxyuridine phosphorylase
   Deoxyuridine + Phosphate <-> 2-Deoxy-D-ribose 1-phosphate + Uracil  (cytosol)
   Genes: CL_bin_11_GM000965

5. NAD kinase dTTP
   DTTP + NAD+ <-> DTDP + NADP+ + H+  (cytosol)

6. Purine-nucleoside phosphorylase (Adenosine)
   Adenosine + Phosphate <-> Adenine + Alpha-D-Ribose 1-phosphate  (cytosol)

7. Pyrimidine-nucleoside phosphorylase (cytosine)
   Cytidine + Phosphate <-> Cytosine + Alpha-D-Ribose 1-phosphate  (cytosol)
   Genes: CL_bin_11_GM000965

8. Pyrimidine-nucleoside phosphorylase (uracil)
   Phosphate + Uridine -> Alpha-D-Ribose 1-phosphate + Uracil  (cytosol)
   Genes: CL_bin_11_GM000965

9. CTP synthase  NH3, EC 6.3.4.2
   ATP + Ammonium + UTP -> ADP + CTP + 2 H+ + Phosphate  (cytosol)

Subsystem: Nucleotide Metabolism